# Cardiolipin Biosynthesis CL(22:6(4Z,7Z,10Z,13Z,16Z,19Z)/16:1(9Z)/20:3(11Z,14Z,17Z)/20:4(5Z,8Z,11Z,14Z)) (SMP0317280)

Organism: Mus musculus
Category: Metabolite Pathway / Metabolic

## Reactions among these elements
1. Dihydroxyacetone phosphate + NADH => Glycerol 3-phosphate + NAD; catalysed by Glycerol-3-phosphate dehydrogenase [NAD(+)], cytoplasmic (Gpd1)
2. Docosahexaenoyl-CoA + Glycerol 3-phosphate => Coenzyme A + LysoPA(22:6(4Z,7Z,10Z,13Z,16Z,19Z)/0:0); catalysed by Glycerol-3-phosphate acyltransferase (Gpam)
3. LysoPA(22:6(4Z,7Z,10Z,13Z,16Z,19Z)/0:0) + Palmitoleyl-CoA => PA(22:6(4Z,7Z,10Z,13Z,16Z,19Z)/16:1(9Z)) + Coenzyme A; catalysed by 1-Acyl-sn-glycerol-3-phosphate acyltransferase epsilon (Agpat5)
4. Cytidine triphosphate + PA(22:6(4Z,7Z,10Z,13Z,16Z,19Z)/16:1(9Z)) => Pyrophosphate + CDP-DG(22:6(4Z,7Z,10Z,13Z,16Z,19Z)/16:1(9Z)); catalysed by Phosphatidate cytidylyltransferase 2 (Cds2)
5. CDP-DG(22:6(4Z,7Z,10Z,13Z,16Z,19Z)/16:1(9Z)) + Glycerol 3-phosphate => PGP(22:6(4Z,7Z,10Z,13Z,16Z,19Z)/16:1(9Z)) + Cytidine monophosphate; catalysed by CDP-diacylglycerol--glycerol-3-phosphate 3-phosphatidyltransferase, mitochondrial (Pgs1)

## Proteins
Glycerol-3-phosphate dehydrogenase [NAD(+)], cytoplasmic (Gpd1, P13707); Glycerol-3-phosphate dehydrogenase [NAD(+)], cytoplasmic (Gpd1, Q5DTS5); 1-Acyl-sn-glycerol-3-phosphate acyltransferase epsilon (Agpat5, Q9D1E8); 1-acyl-sn-glycerol-3-phosphate acyltransferase epsilon (Agpat5, Q8CGN6); Phosphatidate cytidylyltransferase 2 (Cds2, Q99L43); Phosphatidate cytidylyltransferase 2 (Cds2, Q6NSU1); CDP-diacylglycerol--glycerol-3-phosphate 3-phosphatidyltransferase, mitochondrial (Pgs1, Q8BHF7); CDP-diacylglycerol--glycerol-3-phosphate 3-phosphatidyltransferase, mitochondrial (Pgs1, Q8R4R7); Phosphatidylglycerophosphatase and protein-tyrosine phosphatase 1 (Ptpmt1, Q66GT5); Phosphatidylglycerophosphatase and protein-tyrosine phosphatase 1 (Ptpmt1, Q9D622); Glycerol-3-phosphate acyltransferase; Cardiolipin synthase

## Genes in the diagram
Gpam, Crls1

## Metabolites
CDP-DG(22:6(4Z,7Z,10Z,13Z,16Z,19Z)/16:1(9Z)); Coenzyme A; Cytidine monophosphate; Cytidine triphosphate; Dihydroxyacetone phosphate; Docosahexaenoyl-CoA; Glycerol 3-phosphate; Hydrogen Ion; LysoPA(22:6(4Z,7Z,10Z,13Z,16Z,19Z)/0:0); NAD; NADH; PA(22:6(4Z,7Z,10Z,13Z,16Z,19Z)/16:1(9Z)); Palmitoleyl-CoA; PG(16:0/16:0); PGP(22:6(4Z,7Z,10Z,13Z,16Z,19Z)/16:1(9Z)); Phosphate; Pyrophosphate; Water

## Description
Cardiolipin (CL) is an important component of the inner mitochondrial membrane where it constitutes about 20% of the total lipid composition. It is essential for the optimal function of numerous enzymes that are involved in mitochondrial energy metabolism (Wikipedia). Cardiolipin biosynthesis occurs mainly in the mitochondria, but there also exists an alternative synthesis route for CDP-diacylglycerol that takes place in the endoplasmic reticulum. This second route may supplement this pathway. All membrane-localized enzymes are coloured dark green in the image. First, dihydroxyacetone phosphate (or glycerone phosphate) from glycolysis is used by the cytosolic enzyme glycerol-3-phosphate dehydrogenase [NAD(+)] to synthesize sn-glycerol 3-phosphate. Second, the mitochondrial outer membrane enzyme glycerol-3-phosphate acyltransferase esterifies an acyl-group to the sn-1 position of sn-glycerol 3-phosphate to form 1-acyl-sn-glycerol 3-phosphate (lysophosphatidic acid or LPA). Third, the enzyme 1-acyl-sn-glycerol-3-phosphate acyltransferase converts LPA into phosphatidic acid (PA or 1,2-diacyl-sn-glycerol 3-phosphate) by esterifying an acyl-group to the sn-2 position of the glycerol backbone. PA is then transferred to the inner mitochondrial membrane to continue cardiolipin synthesis. Fourth, magnesium-dependent phosphatidate cytidylyltransferase catalyzes the conversion of PA into CDP-diacylglycerol. Fifth, CDP-diacylglycerol--glycerol-3-phosphate 3-phosphatidyltransferase synthesizes phosphatidylglycerophosphate (PGP). Sixth, phosphatidylglycerophosphatase and protein-tyrosine phosphatase dephosphorylates PGP to form phosphatidylglycerol (PG). Last, cardiolipin synthase catalyzes the synthesis of cardiolipin by transferring a phosphatidyl group from a second CDP-diacylglycerol to PG. It requires a divalent metal cation cofactor.

## References
PMID 3027100, PMID 3755721, PMID 3015943, PMID 1721057, PMID 16682971, PMID 16141072